Metabolic pathways - Klebsiella pneumoniae subsp. pneumoniae KPNIH32 (part 1 of 12)
KEGG pathway kpg01100
Organism: Klebsiella pneumoniae subsp. pneumoniae KPNIH32 (Prokaryotes > Bacteria > Enterobacteria > Klebsiella)
Derived from the reference map by orthology, which does not show that the pathway is active here.
Class: Pathway map

Fatty acid biosynthesis, elongation (module M00083, complete in this genome)
Step 1: Acetyl-[acyl-carrier protein] + Malonyl-[acyl-carrier protein] <=> Acetoacetyl-[acp]. Acetyl-[acyl-carrier protein] + Malonyl-[acyl-carrier protein] <=> Acetoacetyl-[acp] + CO2 + Acyl-carrier protein (R04355, EC 2.3.1.179, 2.3.1.41). Catalysed by 3-oxoacyl-[acyl-carrier-protein] synthase I: KPNIH32_19430; 3-oxoacyl-[acyl-carrier-protein] synthase II: KPNIH32_10205, KPNIH32_13885.
Step 2: Acetoacetyl-[acp] <=> (3R)-3-Hydroxybutanoyl-[acyl-carrier protein]. (3R)-3-Hydroxybutanoyl-[acyl-carrier protein] + NADP+ <=> Acetoacetyl-[acp] + NADPH + H+ (R04533, EC 1.1.1.100). Catalysed by 3-oxoacyl-[acyl-carrier protein] reductase: KPNIH32_05230, KPNIH32_07580, fabG (KPNIH32_10195), KPNIH32_13435.
Step 3: (3R)-3-Hydroxybutanoyl-[acyl-carrier protein] <=> But-2-enoyl-[acyl-carrier protein]. (3R)-3-Hydroxybutanoyl-[acyl-carrier protein] <=> But-2-enoyl-[acyl-carrier protein] + H2O (R04428, EC 4.2.1.59). Catalysed by 3-hydroxyacyl-[acyl-carrier protein] dehydratase / trans-2-decenoyl-[acyl-carrier protein] isomerase: KPNIH32_09675; 3-hydroxyacyl-[acyl-carrier-protein] dehydratase: KPNIH32_04870.
Step 4: But-2-enoyl-[acyl-carrier protein] <=> Butyryl-[acp]. Butyryl-[acp] + NAD+ <=> But-2-enoyl-[acyl-carrier protein] + NADH + H+ (R04429, EC 1.3.1.9). Catalysed by enoyl-[acyl-carrier protein] reductase I: KPNIH32_11270. Alternatively: Butyryl-[acp] + NADP+ <=> But-2-enoyl-[acyl-carrier protein] + NADPH + H+ (R04430, EC 1.3.1.10). Catalysed by enoyl-[acyl-carrier protein] reductase I: KPNIH32_11270.
Step 5: Butyryl-[acp] + Malonyl-[acyl-carrier protein] <=> 3-Oxohexanoyl-[acp]. Butyryl-[acp] + Malonyl-[acyl-carrier protein] <=> 3-Oxohexanoyl-[acp] + CO2 + Acyl-carrier protein (R04952, EC 2.3.1.179, 2.3.1.41). Catalysed by 3-oxoacyl-[acyl-carrier-protein] synthase I: KPNIH32_19430; 3-oxoacyl-[acyl-carrier-protein] synthase II: KPNIH32_10205, KPNIH32_13885.
Step 6: 3-Oxohexanoyl-[acp] <=> (3R)-3-Hydroxyhexanoyl-[acyl-carrier protein]. (3R)-3-Hydroxyhexanoyl-[acyl-carrier protein] + NADP+ <=> 3-Oxohexanoyl-[acp] + NADPH + H+ (R04953, EC 1.1.1.100). Catalysed by 3-oxoacyl-[acyl-carrier protein] reductase: KPNIH32_05230, KPNIH32_07580, fabG, KPNIH32_13435.
Step 7: (3R)-3-Hydroxyhexanoyl-[acyl-carrier protein] <=> trans-Hex-2-enoyl-[acp]. (3R)-3-Hydroxyhexanoyl-[acyl-carrier protein] <=> trans-Hex-2-enoyl-[acp] + H2O (R04954, EC 4.2.1.59). Catalysed by 3-hydroxyacyl-[acyl-carrier protein] dehydratase / trans-2-decenoyl-[acyl-carrier protein] isomerase: KPNIH32_09675; 3-hydroxyacyl-[acyl-carrier-protein] dehydratase: KPNIH32_04870.
Step 8: trans-Hex-2-enoyl-[acp] <=> Hexanoyl-[acp]. Hexanoyl-[acp] + NAD+ <=> trans-Hex-2-enoyl-[acp] + NADH + H+ (R04955, EC 1.3.1.9). Catalysed by enoyl-[acyl-carrier protein] reductase I: KPNIH32_11270. Alternatively: Hexanoyl-[acp] + NADP+ <=> trans-Hex-2-enoyl-[acp] + NADPH + H+ (R04956, EC 1.3.1.10). Catalysed by enoyl-[acyl-carrier protein] reductase I: KPNIH32_11270.
Step 9: Hexanoyl-[acp] + Malonyl-[acyl-carrier protein] <=> 3-Oxooctanoyl-[acp]. Hexanoyl-[acp] + Malonyl-[acyl-carrier protein] <=> 3-Oxooctanoyl-[acp] + CO2 + Acyl-carrier protein (R04957, EC 2.3.1.179, 2.3.1.41). Catalysed by 3-oxoacyl-[acyl-carrier-protein] synthase I: KPNIH32_19430; 3-oxoacyl-[acyl-carrier-protein] synthase II: KPNIH32_10205, KPNIH32_13885.
Step 10: 3-Oxooctanoyl-[acp] <=> (3R)-3-Hydroxyoctanoyl-[acyl-carrier protein]. (3R)-3-Hydroxyoctanoyl-[acyl-carrier protein] + NADP+ <=> 3-Oxooctanoyl-[acp] + NADPH + H+ (R04536, EC 1.1.1.100). Catalysed by 3-oxoacyl-[acyl-carrier protein] reductase: KPNIH32_05230, KPNIH32_07580, fabG, KPNIH32_13435.
Step 11: (3R)-3-Hydroxyoctanoyl-[acyl-carrier protein] <=> trans-Oct-2-enoyl-[acp]. (3R)-3-Hydroxyoctanoyl-[acyl-carrier protein] <=> trans-Oct-2-enoyl-[acp] + H2O (R04537, EC 4.2.1.59). Catalysed by 3-hydroxyacyl-[acyl-carrier protein] dehydratase / trans-2-decenoyl-[acyl-carrier protein] isomerase: KPNIH32_09675; 3-hydroxyacyl-[acyl-carrier-protein] dehydratase: KPNIH32_04870.
Step 12: trans-Oct-2-enoyl-[acp] <=> Octanoyl-[acp]. Octanoyl-[acp] + NAD+ <=> trans-Oct-2-enoyl-[acp] + NADH + H+ (R04958, EC 1.3.1.9). Catalysed by enoyl-[acyl-carrier protein] reductase I: KPNIH32_11270. Alternatively: Octanoyl-[acp] + NADP+ <=> trans-Oct-2-enoyl-[acp] + NADPH + H+ (R04959, EC 1.3.1.10). Catalysed by enoyl-[acyl-carrier protein] reductase I: KPNIH32_11270.
Step 13: Octanoyl-[acp] + Malonyl-[acyl-carrier protein] <=> 3-Oxodecanoyl-[acp]. Octanoyl-[acp] + Malonyl-[acyl-carrier protein] <=> 3-Oxodecanoyl-[acp] + CO2 + Acyl-carrier protein (R04960, EC 2.3.1.179, 2.3.1.41). Catalysed by 3-oxoacyl-[acyl-carrier-protein] synthase I: KPNIH32_19430; 3-oxoacyl-[acyl-carrier-protein] synthase II: KPNIH32_10205, KPNIH32_13885.
Step 14: 3-Oxodecanoyl-[acp] <=> (3R)-3-Hydroxydecanoyl-[acyl-carrier protein]. (3R)-3-Hydroxydecanoyl-[acyl-carrier protein] + NADP+ <=> 3-Oxodecanoyl-[acp] + NADPH (R04534, EC 1.1.1.100). Catalysed by 3-oxoacyl-[acyl-carrier protein] reductase: KPNIH32_05230, KPNIH32_07580, fabG, KPNIH32_13435.
Step 15: (3R)-3-Hydroxydecanoyl-[acyl-carrier protein] <=> trans-Dec-2-enoyl-[acp]. (3R)-3-Hydroxydecanoyl-[acyl-carrier protein] <=> trans-Dec-2-enoyl-[acp] + H2O (R04535, EC 4.2.1.59). Catalysed by 3-hydroxyacyl-[acyl-carrier protein] dehydratase / trans-2-decenoyl-[acyl-carrier protein] isomerase: KPNIH32_09675; 3-hydroxyacyl-[acyl-carrier-protein] dehydratase: KPNIH32_04870.
Step 16: trans-Dec-2-enoyl-[acp] <=> Decanoyl-[acp]. Decanoyl-[acp] + NAD+ <=> trans-Dec-2-enoyl-[acp] + NADH + H+ (R04961, EC 1.3.1.9). Catalysed by enoyl-[acyl-carrier protein] reductase I: KPNIH32_11270. Alternatively: Decanoyl-[acp] + NADP+ <=> trans-Dec-2-enoyl-[acp] + NADPH + H+ (R04962, EC 1.3.1.10). Catalysed by enoyl-[acyl-carrier protein] reductase I: KPNIH32_11270.
Step 17: Decanoyl-[acp] + Malonyl-[acyl-carrier protein] <=> 3-Oxododecanoyl-[acp]. Decanoyl-[acp] + Malonyl-[acyl-carrier protein] <=> 3-Oxododecanoyl-[acp] + CO2 + Acyl-carrier protein (R04963, EC 2.3.1.179, 2.3.1.41). Catalysed by 3-oxoacyl-[acyl-carrier-protein] synthase I: KPNIH32_19430; 3-oxoacyl-[acyl-carrier-protein] synthase II: KPNIH32_10205, KPNIH32_13885.
Step 18: 3-Oxododecanoyl-[acp] <=> (3R)-3-Hydroxydodecanoyl-[acyl-carrier protein]. (3R)-3-Hydroxydodecanoyl-[acyl-carrier protein] + NADP+ <=> 3-Oxododecanoyl-[acp] + NADPH + H+ (R04964, EC 1.1.1.100). Catalysed by 3-oxoacyl-[acyl-carrier protein] reductase: KPNIH32_05230, KPNIH32_07580, fabG, KPNIH32_13435.
Step 19: (3R)-3-Hydroxydodecanoyl-[acyl-carrier protein] <=> trans-Dodec-2-enoyl-[acp]. (3R)-3-Hydroxydodecanoyl-[acyl-carrier protein] <=> trans-Dodec-2-enoyl-[acp] + H2O (R04965, EC 4.2.1.59). Catalysed by 3-hydroxyacyl-[acyl-carrier protein] dehydratase / trans-2-decenoyl-[acyl-carrier protein] isomerase: KPNIH32_09675; 3-hydroxyacyl-[acyl-carrier-protein] dehydratase: KPNIH32_04870.
Step 20: trans-Dodec-2-enoyl-[acp] <=> Dodecanoyl-[acyl-carrier protein]. Dodecanoyl-[acyl-carrier protein] + NAD+ <=> trans-Dodec-2-enoyl-[acp] + NADH + H+ (R04724, EC 1.3.1.9). Catalysed by enoyl-[acyl-carrier protein] reductase I: KPNIH32_11270. Alternatively: Dodecanoyl-[acyl-carrier protein] + NADP+ <=> trans-Dodec-2-enoyl-[acp] + NADPH + H+ (R04725, EC 1.3.1.10). Catalysed by enoyl-[acyl-carrier protein] reductase I: KPNIH32_11270.
Step 21: Dodecanoyl-[acyl-carrier protein] + Malonyl-[acyl-carrier protein] <=> 3-Oxotetradecanoyl-[acp]. Dodecanoyl-[acyl-carrier protein] + Malonyl-[acyl-carrier protein] <=> 3-Oxotetradecanoyl-[acp] + CO2 + Acyl-carrier protein (R04726, EC 2.3.1.179, 2.3.1.41). Catalysed by 3-oxoacyl-[acyl-carrier-protein] synthase I: KPNIH32_19430; 3-oxoacyl-[acyl-carrier-protein] synthase II: KPNIH32_10205, KPNIH32_13885.
Step 22: 3-Oxotetradecanoyl-[acp] <=> (3R)-3-Hydroxytetradecanoyl-[acyl-carrier protein]. (3R)-3-Hydroxytetradecanoyl-[acyl-carrier protein] + NADP+ <=> 3-Oxotetradecanoyl-[acp] + NADPH + H+ (R04566, EC 1.1.1.100). Catalysed by 3-oxoacyl-[acyl-carrier protein] reductase: KPNIH32_05230, KPNIH32_07580, fabG, KPNIH32_13435.
Step 23: (3R)-3-Hydroxytetradecanoyl-[acyl-carrier protein] <=> trans-Tetradec-2-enoyl-[acp]. (3R)-3-Hydroxytetradecanoyl-[acyl-carrier protein] <=> trans-Tetradec-2-enoyl-[acp] + H2O (R04568, EC 4.2.1.59). Catalysed by 3-hydroxyacyl-[acyl-carrier protein] dehydratase / trans-2-decenoyl-[acyl-carrier protein] isomerase: KPNIH32_09675; 3-hydroxyacyl-[acyl-carrier-protein] dehydratase: KPNIH32_04870.
Step 24: trans-Tetradec-2-enoyl-[acp] <=> Tetradecanoyl-[acp]. Tetradecanoyl-[acp] + NAD+ <=> trans-Tetradec-2-enoyl-[acp] + NADH + H+ (R04966, EC 1.3.1.9). Catalysed by enoyl-[acyl-carrier protein] reductase I: KPNIH32_11270. Alternatively: Tetradecanoyl-[acp] + NADP+ <=> trans-Tetradec-2-enoyl-[acp] + NADPH + H+ (R04967, EC 1.3.1.10). Catalysed by enoyl-[acyl-carrier protein] reductase I: KPNIH32_11270.
Step 25: Tetradecanoyl-[acp] + Malonyl-[acyl-carrier protein] <=> 3-Oxohexadecanoyl-[acp]. Tetradecanoyl-[acp] + Malonyl-[acyl-carrier protein] <=> 3-Oxohexadecanoyl-[acp] + CO2 + Acyl-carrier protein (R04968, EC 2.3.1.179, 2.3.1.41). Catalysed by 3-oxoacyl-[acyl-carrier-protein] synthase I: KPNIH32_19430; 3-oxoacyl-[acyl-carrier-protein] synthase II: KPNIH32_10205, KPNIH32_13885.
Step 26: 3-Oxohexadecanoyl-[acp] <=> (3R)-3-Hydroxypalmitoyl-[acyl-carrier protein]. (3R)-3-Hydroxypalmitoyl-[acyl-carrier protein] + NADP+ <=> 3-Oxohexadecanoyl-[acp] + NADPH + H+ (R04543, EC 1.1.1.100). Catalysed by 3-oxoacyl-[acyl-carrier protein] reductase: KPNIH32_05230, KPNIH32_07580, fabG, KPNIH32_13435.
Step 27: (3R)-3-Hydroxypalmitoyl-[acyl-carrier protein] <=> trans-Hexadec-2-enoyl-[acp]. (3R)-3-Hydroxypalmitoyl-[acyl-carrier protein] <=> trans-Hexadec-2-enoyl-[acp] + H2O (R04544, EC 4.2.1.59). Catalysed by 3-hydroxyacyl-[acyl-carrier protein] dehydratase / trans-2-decenoyl-[acyl-carrier protein] isomerase: KPNIH32_09675; 3-hydroxyacyl-[acyl-carrier-protein] dehydratase: KPNIH32_04870.
Step 28: trans-Hexadec-2-enoyl-[acp] <=> Hexadecanoyl-[acp]. Hexadecanoyl-[acp] + NAD+ <=> trans-Hexadec-2-enoyl-[acp] + NADH + H+ (R04969, EC 1.3.1.9). Catalysed by enoyl-[acyl-carrier protein] reductase I: KPNIH32_11270. Alternatively: Hexadecanoyl-[acp] + NADP+ <=> trans-Hexadec-2-enoyl-[acp] + NADPH + H+ (R04970, EC 1.3.1.10). Catalysed by enoyl-[acyl-carrier protein] reductase I: KPNIH32_11270.

beta-Oxidation (module M00087, complete in this genome)
Step 1: Palmitoyl-CoA <=> trans-Hexadec-2-enoyl-CoA. Palmitoyl-CoA + FAD <=> trans-Hexadec-2-enoyl-CoA + FADH2 (R01279, EC 1.3.99.-). Catalysed by acyl-CoA dehydrogenase: fadE (KPNIH32_05080).
Step 2: trans-Hexadec-2-enoyl-CoA <=> (S)-3-Hydroxyhexadecanoyl-CoA. (S)-3-Hydroxyhexadecanoyl-CoA <=> trans-Hexadec-2-enoyl-CoA + H2O (R04738, EC 4.2.1.17). Catalysed by enoyl-CoA hydratase: KPNIH32_12180; 3-hydroxyacyl-CoA dehydrogenase / enoyl-CoA hydratase / 3-hydroxybutyryl-CoA epimerase: fadJ (KPNIH32_19480); 3-hydroxyacyl-CoA dehydrogenase / enoyl-CoA hydratase / 3-hydroxybutyryl-CoA epimerase / enoyl-CoA isomerase: fadB (KPNIH32_01015).
Step 3: (S)-3-Hydroxyhexadecanoyl-CoA <=> 3-Oxopalmitoyl-CoA. (S)-3-Hydroxyhexadecanoyl-CoA + NAD+ <=> 3-Oxopalmitoyl-CoA + NADH + H+ (R04737, EC 1.1.1.35). Catalysed by 3-hydroxyacyl-CoA dehydrogenase / enoyl-CoA hydratase / 3-hydroxybutyryl-CoA epimerase: fadJ; 3-hydroxyacyl-CoA dehydrogenase / enoyl-CoA hydratase / 3-hydroxybutyryl-CoA epimerase / enoyl-CoA isomerase: fadB.
Step 4: 3-Oxopalmitoyl-CoA <=> Tetradecanoyl-CoA + Acetyl-CoA. Tetradecanoyl-CoA + Acetyl-CoA <=> CoA + 3-Oxopalmitoyl-CoA (R03991, EC 2.3.1.16). Catalysed by acetyl-CoA acyltransferase: fadA (KPNIH32_01010), fadI (KPNIH32_19485).
Step 5: Tetradecanoyl-CoA <=> trans-Tetradec-2-enoyl-CoA. Tetradecanoyl-CoA + FAD <=> trans-Tetradec-2-enoyl-CoA + FADH2 (R03990, EC 1.3.99.-). Catalysed by acyl-CoA dehydrogenase: fadE.
Step 6: trans-Tetradec-2-enoyl-CoA <=> (S)-3-Hydroxytetradecanoyl-CoA. (S)-3-Hydroxytetradecanoyl-CoA <=> trans-Tetradec-2-enoyl-CoA + H2O (R04740, EC 4.2.1.17). Catalysed by enoyl-CoA hydratase: KPNIH32_12180; 3-hydroxyacyl-CoA dehydrogenase / enoyl-CoA hydratase / 3-hydroxybutyryl-CoA epimerase: fadJ; 3-hydroxyacyl-CoA dehydrogenase / enoyl-CoA hydratase / 3-hydroxybutyryl-CoA epimerase / enoyl-CoA isomerase: fadB.
Step 7: (S)-3-Hydroxytetradecanoyl-CoA <=> 3-Oxotetradecanoyl-CoA. (S)-3-Hydroxytetradecanoyl-CoA + NAD+ <=> 3-Oxotetradecanoyl-CoA + NADH (R04739, EC 1.1.1.35). Catalysed by 3-hydroxyacyl-CoA dehydrogenase / enoyl-CoA hydratase / 3-hydroxybutyryl-CoA epimerase: fadJ; 3-hydroxyacyl-CoA dehydrogenase / enoyl-CoA hydratase / 3-hydroxybutyryl-CoA epimerase / enoyl-CoA isomerase: fadB.
Step 8: 3-Oxotetradecanoyl-CoA <=> Lauroyl-CoA + Acetyl-CoA. Lauroyl-CoA + Acetyl-CoA <=> CoA + 3-Oxotetradecanoyl-CoA (R03858, EC 2.3.1.16). Catalysed by acetyl-CoA acyltransferase: fadA, fadI.
Step 9: Lauroyl-CoA <=> 2-trans-Dodecenoyl-CoA. Lauroyl-CoA + FAD <=> 2-trans-Dodecenoyl-CoA + FADH2 (R03857, EC 1.3.99.-). Catalysed by acyl-CoA dehydrogenase: fadE.
Step 10: 2-trans-Dodecenoyl-CoA <=> (S)-3-Hydroxydodecanoyl-CoA. (S)-3-Hydroxydodecanoyl-CoA <=> 2-trans-Dodecenoyl-CoA + H2O (R04170, EC 4.2.1.17). Catalysed by enoyl-CoA hydratase: KPNIH32_12180; 3-hydroxyacyl-CoA dehydrogenase / enoyl-CoA hydratase / 3-hydroxybutyryl-CoA epimerase: fadJ; 3-hydroxyacyl-CoA dehydrogenase / enoyl-CoA hydratase / 3-hydroxybutyryl-CoA epimerase / enoyl-CoA isomerase: fadB.
Step 11: (S)-3-Hydroxydodecanoyl-CoA <=> 3-Oxododecanoyl-CoA. (S)-3-Hydroxydodecanoyl-CoA + NAD+ <=> 3-Oxododecanoyl-CoA + NADH + H+ (R04741, EC 1.1.1.35). Catalysed by 3-hydroxyacyl-CoA dehydrogenase / enoyl-CoA hydratase / 3-hydroxybutyryl-CoA epimerase: fadJ; 3-hydroxyacyl-CoA dehydrogenase / enoyl-CoA hydratase / 3-hydroxybutyryl-CoA epimerase / enoyl-CoA isomerase: fadB.
Step 12: 3-Oxododecanoyl-CoA <=> Decanoyl-CoA + Acetyl-CoA. Decanoyl-CoA + Acetyl-CoA <=> CoA + 3-Oxododecanoyl-CoA (R04742, EC 2.3.1.16). Catalysed by acetyl-CoA acyltransferase: fadA, fadI.
Step 13: Decanoyl-CoA <=> trans-Dec-2-enoyl-CoA. Decanoyl-CoA + FAD <=> trans-Dec-2-enoyl-CoA + FADH2 (R04754, EC 1.3.99.-). Catalysed by acyl-CoA dehydrogenase: fadE.
Step 14: trans-Dec-2-enoyl-CoA <=> (S)-Hydroxydecanoyl-CoA. (S)-Hydroxydecanoyl-CoA <=> trans-Dec-2-enoyl-CoA + H2O (R04744, EC 4.2.1.17). Catalysed by enoyl-CoA hydratase: KPNIH32_12180; 3-hydroxyacyl-CoA dehydrogenase / enoyl-CoA hydratase / 3-hydroxybutyryl-CoA epimerase: fadJ; 3-hydroxyacyl-CoA dehydrogenase / enoyl-CoA hydratase / 3-hydroxybutyryl-CoA epimerase / enoyl-CoA isomerase: fadB.
Step 15: (S)-Hydroxydecanoyl-CoA <=> 3-Oxodecanoyl-CoA. Reaction R04743. No gene is listed for this step.
Step 16: 3-Oxodecanoyl-CoA <=> Octanoyl-CoA + Acetyl-CoA. Octanoyl-CoA + Acetyl-CoA <=> CoA + 3-Oxodecanoyl-CoA (R03778, EC 2.3.1.16). Catalysed by acetyl-CoA acyltransferase: fadA, fadI.
Step 17: Octanoyl-CoA <=> trans-Oct-2-enoyl-CoA. Octanoyl-CoA + FAD <=> trans-Oct-2-enoyl-CoA + FADH2 (R03777, EC 1.3.99.-). Catalysed by acyl-CoA dehydrogenase: fadE.
Step 18: trans-Oct-2-enoyl-CoA <=> (S)-3-Hydroxyoctanoyl-CoA. (S)-3-Hydroxyoctanoyl-CoA <=> trans-Oct-2-enoyl-CoA + H2O (R04746, EC 4.2.1.17). Catalysed by enoyl-CoA hydratase: KPNIH32_12180; 3-hydroxyacyl-CoA dehydrogenase / enoyl-CoA hydratase / 3-hydroxybutyryl-CoA epimerase: fadJ; 3-hydroxyacyl-CoA dehydrogenase / enoyl-CoA hydratase / 3-hydroxybutyryl-CoA epimerase / enoyl-CoA isomerase: fadB.
Step 19: (S)-3-Hydroxyoctanoyl-CoA <=> 3-Oxooctanoyl-CoA. (S)-3-Hydroxyoctanoyl-CoA + NAD+ <=> 3-Oxooctanoyl-CoA + NADH + H+ (R04745, EC 1.1.1.35). Catalysed by 3-hydroxyacyl-CoA dehydrogenase / enoyl-CoA hydratase / 3-hydroxybutyryl-CoA epimerase: fadJ; 3-hydroxyacyl-CoA dehydrogenase / enoyl-CoA hydratase / 3-hydroxybutyryl-CoA epimerase / enoyl-CoA isomerase: fadB.
Step 20: 3-Oxooctanoyl-CoA <=> Hexanoyl-CoA + Acetyl-CoA. Hexanoyl-CoA + Acetyl-CoA <=> CoA + 3-Oxooctanoyl-CoA (R04747, EC 2.3.1.16). Catalysed by acetyl-CoA acyltransferase: fadA, fadI.
Step 21: Hexanoyl-CoA <=> trans-Hex-2-enoyl-CoA. Hexanoyl-CoA + FAD <=> trans-Hex-2-enoyl-CoA + FADH2 (R04751, EC 1.3.99.-). Catalysed by acyl-CoA dehydrogenase: fadE.
Step 22: trans-Hex-2-enoyl-CoA <=> (S)-Hydroxyhexanoyl-CoA. (S)-Hydroxyhexanoyl-CoA <=> trans-Hex-2-enoyl-CoA + H2O (R04749, EC 4.2.1.17). Catalysed by enoyl-CoA hydratase: KPNIH32_12180; 3-hydroxyacyl-CoA dehydrogenase / enoyl-CoA hydratase / 3-hydroxybutyryl-CoA epimerase: fadJ; 3-hydroxyacyl-CoA dehydrogenase / enoyl-CoA hydratase / 3-hydroxybutyryl-CoA epimerase / enoyl-CoA isomerase: fadB.
Step 23: (S)-Hydroxyhexanoyl-CoA <=> 3-Oxohexanoyl-CoA. (S)-Hydroxyhexanoyl-CoA + NAD+ <=> 3-Oxohexanoyl-CoA + NADH + H+ (R04748, EC 1.1.1.35). Catalysed by 3-hydroxyacyl-CoA dehydrogenase / enoyl-CoA hydratase / 3-hydroxybutyryl-CoA epimerase: fadJ; 3-hydroxyacyl-CoA dehydrogenase / enoyl-CoA hydratase / 3-hydroxybutyryl-CoA epimerase / enoyl-CoA isomerase: fadB.
Step 24: 3-Oxohexanoyl-CoA <=> Butanoyl-CoA + Acetyl-CoA. Acetyl-CoA + Butanoyl-CoA <=> CoA + 3-Oxohexanoyl-CoA (R01177, EC 2.3.1.16, 2.3.1.9). Catalysed by acetyl-CoA C-acetyltransferase: KPNIH32_13430, KPNIH32_15345, KPNIH32_22665; acetyl-CoA acyltransferase: fadA, fadI.
Step 25: Butanoyl-CoA <=> Crotonoyl-CoA. Butanoyl-CoA + FAD <=> FADH2 + Crotonoyl-CoA (R01175, EC 1.3.99.-). Catalysed by acyl-CoA dehydrogenase: fadE.
Step 26: Crotonoyl-CoA <=> (S)-3-Hydroxybutanoyl-CoA. (S)-3-Hydroxybutanoyl-CoA <=> Crotonoyl-CoA + H2O (R03026, EC 4.2.1.17). Catalysed by enoyl-CoA hydratase: KPNIH32_12180; 3-hydroxyacyl-CoA dehydrogenase / enoyl-CoA hydratase / 3-hydroxybutyryl-CoA epimerase: fadJ; 3-hydroxyacyl-CoA dehydrogenase / enoyl-CoA hydratase / 3-hydroxybutyryl-CoA epimerase / enoyl-CoA isomerase: fadB.
Step 27: (S)-3-Hydroxybutanoyl-CoA <=> Acetoacetyl-CoA. (S)-3-Hydroxybutanoyl-CoA + NAD+ <=> Acetoacetyl-CoA + NADH + H+ (R01975, EC 1.1.1.35). Catalysed by 3-hydroxyacyl-CoA dehydrogenase / enoyl-CoA hydratase / 3-hydroxybutyryl-CoA epimerase: fadJ; 3-hydroxyacyl-CoA dehydrogenase / enoyl-CoA hydratase / 3-hydroxybutyryl-CoA epimerase / enoyl-CoA isomerase: fadB.
Step 28: Acetoacetyl-CoA <=> Acetyl-CoA. 2 Acetyl-CoA <=> CoA + Acetoacetyl-CoA (R00238, EC 2.3.1.16, 2.3.1.9). Catalysed by acetyl-CoA C-acetyltransferase: KPNIH32_13430, KPNIH32_15345, KPNIH32_22665; acetyl-CoA acyltransferase: fadA, fadI.

Tetrahydrofolate biosynthesis, GTP => THF (module M00126, complete in this genome)
Step 1: GTP <=> Formamidopyrimidine nucleoside triphosphate. GTP + H2O <=> Formamidopyrimidine nucleoside triphosphate (R00428, EC 3.5.4.16). Catalysed by GTP cyclohydrolase IA: folE (KPNIH32_18790); GTP cyclohydrolase IB: KPNIH32_17530.
Step 2: Formamidopyrimidine nucleoside triphosphate <=> 2,5-Diaminopyrimidine nucleoside triphosphate. Formamidopyrimidine nucleoside triphosphate + H2O <=> 2,5-Diaminopyrimidine nucleoside triphosphate + Formate (R05046, EC 3.5.4.16). Catalysed by GTP cyclohydrolase IA: folE; GTP cyclohydrolase IB: KPNIH32_17530.
Step 3: 2,5-Diaminopyrimidine nucleoside triphosphate <=> 2,5-Diamino-6-(5'-triphosphoryl-3',4'-trihydroxy-2'-oxopentyl)-amino-4-oxopyrimidine (R05048, EC 3.5.4.16). Catalysed by GTP cyclohydrolase IA: folE; GTP cyclohydrolase IB: KPNIH32_17530.
Step 4: 2,5-Diamino-6-(5'-triphosphoryl-3',4'-trihydroxy-2'-oxopentyl)-amino-4-oxopyrimidine <=> 7,8-Dihydroneopterin 3'-triphosphate. 7,8-Dihydroneopterin 3'-triphosphate + H2O <=> 2,5-Diamino-6-(5'-triphosphoryl-3',4'-trihydroxy-2'-oxopentyl)-amino-4-oxopyrimidine (R04639, EC 3.5.4.16). Catalysed by GTP cyclohydrolase IA: folE; GTP cyclohydrolase IB: KPNIH32_17530.
Step 5: 7,8-Dihydroneopterin 3'-triphosphate <=> Dihydroneopterin phosphate. 7,8-Dihydroneopterin 3'-triphosphate + H2O <=> Dihydroneopterin phosphate + Diphosphate (R04638, EC 3.6.1.67). Catalysed by dihydroneopterin triphosphate diphosphatase: nudB (KPNIH32_17110).
Step 6: Dihydroneopterin phosphate <=> 7,8-Dihydroneopterin. Reaction R04621. No gene is listed for this step.
Alternative to steps 5-6: 7,8-Dihydroneopterin 3'-triphosphate <=> 7,8-Dihydroneopterin. 7,8-Dihydroneopterin 3'-triphosphate + 3 H2O <=> 7,8-Dihydroneopterin + 3 Orthophosphate (R04620, EC 3.1.3.1). Catalysed by alkaline phosphatase: KPNIH32_05610.
Step 7: 7,8-Dihydroneopterin <=> 6-(Hydroxymethyl)-7,8-dihydropterin. 7,8-Dihydroneopterin <=> Glycolaldehyde + 6-(Hydroxymethyl)-7,8-dihydropterin (R03504, EC 4.1.2.25). Catalysed by 7,8-dihydroneopterin aldolase/epimerase/oxygenase: folB (KPNIH32_23975).
Step 8: 6-(Hydroxymethyl)-7,8-dihydropterin <=> 6-Hydroxymethyl-7,8-dihydropterin diphosphate. ATP + 6-(Hydroxymethyl)-7,8-dihydropterin <=> AMP + 6-Hydroxymethyl-7,8-dihydropterin diphosphate (R03503, EC 2.7.6.3). Catalysed by 2-amino-4-hydroxy-6-hydroxymethyldihydropteridine diphosphokinase: KPNIH32_04595.
Step 9: From the product of step 7: 6-(Hydroxymethyl)-7,8-dihydropterin <=> Dihydropteroate. 6-(Hydroxymethyl)-7,8-dihydropterin + 4-Aminobenzoate <=> Dihydropteroate + H2O (R03066, EC 2.5.1.15). Catalysed by dihydropteroate synthase: folP (KPNIH32_24685); dihydropteroate synthase type 2: KPNIH32_27965; dihydropteroate synthase type 1: KPNIH32_28365.
Step 10: From the product of step 8: 6-Hydroxymethyl-7,8-dihydropterin diphosphate <=> Dihydropteroate. 6-Hydroxymethyl-7,8-dihydropterin diphosphate + 4-Aminobenzoate <=> Diphosphate + Dihydropteroate (R03067, EC 2.5.1.15). Catalysed by dihydropteroate synthase: folP; dihydropteroate synthase type 2: KPNIH32_27965; dihydropteroate synthase type 1: KPNIH32_28365.
Step 11: Dihydropteroate <=> Dihydrofolate. ATP + Dihydropteroate + L-Glutamate <=> ADP + Orthophosphate + Dihydrofolate (R02237, EC 6.3.2.12, 6.3.2.17). Catalysed by dihydrofolate synthase / folylpolyglutamate synthase: KPNIH32_19390.
Step 12: Dihydrofolate <=> Tetrahydrofolate. Tetrahydrofolate + NAD+ <=> Dihydrofolate + NADH + H+ (R00936, EC 1.5.1.3). Catalysed by dihydrofolate reductase: folA (KPNIH32_04055); dihydromonapterin reductase / dihydrofolate reductase: KPNIH32_12435; dihydrofolate reductase (trimethoprim resistance protein): KPNIH32_28030; dihydrofolate reductase (trimethoprim resistance protein): KPNIH32_28345. Alternatively: Tetrahydrofolate + NADP+ <=> Dihydrofolate + NADPH + H+ (R00939, EC 1.5.1.3). Catalysed by dihydrofolate reductase: folA; dihydromonapterin reductase / dihydrofolate reductase: KPNIH32_12435; dihydrofolate reductase (trimethoprim resistance protein): KPNIH32_28030; dihydrofolate reductase (trimethoprim resistance protein): KPNIH32_28345.

Citrate cycle (TCA cycle, Krebs cycle) (module M00009, complete in this genome)
Step 1: Acetyl-CoA + Oxaloacetate <=> Citrate. Citrate + CoA <=> Acetyl-CoA + H2O + Oxaloacetate (R00351, EC 2.3.3.1). Catalysed by citrate synthase: gltA (KPNIH32_06795), gltA (KPNIH32_08150).
Step 2: Citrate <=> Isocitrate. Citrate <=> cis-Aconitate + H2O (R01325, EC 4.2.1.3). Catalysed by aconitate hydratase 2 / 2-methylisocitrate dehydratase: KPNIH32_04485; aconitate hydratase A / 2-methylisocitrate dehydratase: KPNIH32_11200. Then: Isocitrate <=> cis-Aconitate + H2O (R01900, EC 4.2.1.3). Catalysed by aconitate hydratase 2 / 2-methylisocitrate dehydratase: KPNIH32_04485; aconitate hydratase A / 2-methylisocitrate dehydratase: KPNIH32_11200. Alternatively: Citrate <=> Isocitrate (R01324, EC 4.2.1.3). Catalysed by aconitate hydratase 2 / 2-methylisocitrate dehydratase: KPNIH32_04485; aconitate hydratase A / 2-methylisocitrate dehydratase: KPNIH32_11200.
Step 3: Isocitrate <=> 2-Oxoglutarate. Isocitrate + NADP+ <=> Oxalosuccinate + NADPH + H+ (R01899, EC 1.1.1.42). Catalysed by isocitrate dehydrogenase: KPNIH32_10435. Then: Oxalosuccinate <=> 2-Oxoglutarate + CO2 (R00268, EC 1.1.1.42). Catalysed by isocitrate dehydrogenase: KPNIH32_10435. Alternatively: Isocitrate + NADP+ <=> 2-Oxoglutarate + CO2 + NADPH + H+ (R00267, EC 1.1.1.42). Catalysed by isocitrate dehydrogenase: KPNIH32_10435.
Step 4: 2-Oxoglutarate + Enzyme N6-(lipoyl)lysine => [Dihydrolipoyllysine-residue succinyltransferase] S-succinyldihydrolipoyllysine. 2-Oxoglutarate + Thiamin diphosphate <=> 3-Carboxy-1-hydroxypropyl-ThPP + CO2 (R00621, EC 1.2.4.2). Catalysed by 2-oxoglutarate dehydrogenase E1 component: KPNIH32_08175. Then: 3-Carboxy-1-hydroxypropyl-ThPP + Enzyme N6-(lipoyl)lysine <=> [Dihydrolipoyllysine-residue succinyltransferase] S-succinyldihydrolipoyllysine + Thiamin diphosphate (R03316, EC 1.2.4.2). Catalysed by 2-oxoglutarate dehydrogenase E1 component: KPNIH32_08175. Alternatively: 2-Oxoglutarate + Enzyme N6-(lipoyl)lysine <=> [Dihydrolipoyllysine-residue succinyltransferase] S-succinyldihydrolipoyllysine + CO2 (R01700, EC 1.2.4.2). Catalysed by 2-oxoglutarate dehydrogenase E1 component: KPNIH32_08175.
Step 5: [Dihydrolipoyllysine-residue succinyltransferase] S-succinyldihydrolipoyllysine => Succinyl-CoA + Enzyme N6-(dihydrolipoyl)lysine. Succinyl-CoA + Enzyme N6-(dihydrolipoyl)lysine <=> CoA + [Dihydrolipoyllysine-residue succinyltransferase] S-succinyldihydrolipoyllysine (R02570, EC 2.3.1.61). Catalysed by 2-oxoglutarate dehydrogenase E2 component (dihydrolipoamide succinyltransferase): KPNIH32_08180.
Step 6: Enzyme N6-(dihydrolipoyl)lysine <=> Enzyme N6-(lipoyl)lysine. Enzyme N6-(dihydrolipoyl)lysine + NAD+ <=> Enzyme N6-(lipoyl)lysine + NADH + H+ (R07618, EC 1.8.1.4). Catalysed by dihydrolipoyl dehydrogenase: KPNIH32_04460, KPNIH32_05255.
Step 7: Succinyl-CoA <=> Succinate. ATP + Succinate + CoA <=> ADP + Orthophosphate + Succinyl-CoA (R00405, EC 6.2.1.5). Catalysed by succinyl-CoA synthetase alpha subunit: KPNIH32_08190; succinyl-CoA synthetase beta subunit: sucC (KPNIH32_08185).
Step 8: Succinate <=> Fumarate. Quinone + Succinate <=> Hydroquinone + Fumarate (R02164, EC 1.3.5.1). Catalysed by succinate dehydrogenase flavoprotein subunit: sdhA (KPNIH32_08165); succinate dehydrogenase iron-sulfur subunit: sdhB (KPNIH32_08170); succinate dehydrogenase cytochrome b subunit: sdhC (KPNIH32_08155); succinate dehydrogenase membrane anchor subunit: sdhD (KPNIH32_08160); succinate dehydrogenase flavoprotein subunit: KPNIH32_02195; succinate dehydrogenase iron-sulfur subunit: KPNIH32_02190; succinate dehydrogenase subunit C: KPNIH32_02185; succinate dehydrogenase subunit D: KPNIH32_02180.
Step 9: Fumarate <=> (S)-Malate. (S)-Malate <=> Fumarate + H2O (R01082, EC 4.2.1.2). Catalysed by fumarate hydratase D: KPNIH32_15750; fumarate hydratase, class I: KPNIH32_12400, KPNIH32_12565; fumarate hydratase, class II: fumC (KPNIH32_12405).
